KBase model GCF_000025565.1: Alanine, aspartate and glutamate metabolism
Organism: Enterobacter cloacae subsp. cloacae ATCC 13047
16 reactions and 23 genes.
The model file names no subsystems; reactions are grouped by the subsystem or pathway that their identifiers have in BiGG, VMH, KEGG or MetaCyc, so a group may be only a fragment of its pathway.

reaction | equation | compartment | EC | gene rule | PMID
L-Aspartic acid:oxygen oxidoreductase (deaminating) | H2O + O2 + L-Aspartate → NH3 + H2O2 + Oxaloacetate | cytosol | 1.4.3.16, 1.4.3.2 | ECL_03912 | -
L-Aspartate:2-oxoglutarate aminotransferase | 2-Oxoglutarate + L-Aspartate ⇌ L-Glutamate + Oxaloacetate | cytosol | 2.6.1.1 | ECL_01228 and ECL_00725 and ECL_02037 and ECL_02725 | -
L-glutamine:D-fructose-6-phosphate isomerase (deaminating) | L-Glutamine + D-fructose-6-phosphate ⇌ L-Glutamate + D-Glucosamine phosphate | cytosol | 2.6.1.16 | ECL_05152 | -
(S)-1-pyrroline-5-carboxylate:NAD+ oxidoreductase | 2 H2O + NAD + 1-Pyrroline-5-carboxylate ⇌ NADH + L-Glutamate + H+ | cytosol | 1.5.1.12 | ECL_02619 | -
4-Aminobutanoate:2-oxoglutarate aminotransferase | 2-Oxoglutarate + GABA ⇌ L-Glutamate + 4-Oxobutanoate | cytosol | 2.6.1.19 | ECL_02231 and ECL_04821 | -
L-Glutamate:ammonia ligase (ADP-forming) | ATP + NH3 + L-Glutamate → ADP + Phosphate + L-Glutamine + H+ | cytosol | 6.3.1.2 | ECL_05111 | -
L-aspartate:L-glutamine amido-ligase (AMP-forming) | H2O + ATP + L-Aspartate + L-Glutamine → PPi + AMP + L-Glutamate + 2 H+ + L-Asparagine | cytosol | 6.3.5.4 | ECL_03041 | -
L-Glutamate:NADP+ oxidoreductase (deaminating) | H2O + NADP + L-Glutamate ⇌ NADPH + NH3 + 2-Oxoglutarate + H+ | cytosol | 1.4.1.3, 1.4.1.4 | ECL_02460 | -
L-Glutamate:NADP+ oxidoreductase (transaminating) | NADP + 2 L-Glutamate ⇌ NADPH + 2-Oxoglutarate + L-Glutamine + H+ | cytosol | 1.4.1.13 | ECL_04602 and ECL_03765 and ECL_04603 | -
L-Glutamine amidohydrolase | H2O + L-Glutamine → NH3 + L-Glutamate | cytosol | 3.5.1.2, 3.5.1.38, 6.3.5.4 | ECL_01990 | -
Succinate-semialdehyde:NAD+ oxidoreductase | H2O + NAD + 4-Oxobutanoate → NADH + Succinate + 2 H+ | cytosol | 1.2.1.16, 1.2.1.24 | ECL_00740 and ECL_01992 | -
L-Aspartate:ammonia ligase (AMP-forming) | ATP + NH3 + L-Aspartate → PPi + AMP + 2 H+ + L-Asparagine | cytosol | 6.3.1.1, 6.3.5.4 | ECL_05137 | -
L-Alanine:glyoxylate aminotransferase | L-Alanine + Glyoxalate ⇌ Pyruvate + Glycine | cytosol | 2.6.1.44 | ECL_02650 | -
L-Citrulline:L-aspartate ligase (AMP-forming) | ATP + L-Aspartate + Citrulline ⇌ PPi + AMP + 2 H+ + L-Argininosuccinate | cytosol | 6.3.4.5 | ECL_04553 | -
2-(Nomega-L-arginino)succinate arginine-lyase (fumarate-forming) | L-Argininosuccinate ⇌ L-Arginine + Fumarate | cytosol | 4.3.2.1 | ECL_05028 | -
L-Aspartate ammonia-lyase | L-Aspartate ⇌ NH3 + Fumarate | cytosol | 3.5.1.38, 4.3.1.1 | ECL_00537 | -